Valine, leucine, and isoleucine metabolism in Escherichia coli str. K-12 substr. MG1655 (genome 511145.185)
Subsystem of BiGGr 511145_185, a genome-scale metabolic model of Escherichia coli str. K-12 substr. MG1655 (genome 511145.185). It holds 16 reactions and 16 genes.
The model file names no subsystems; reactions are grouped by the subsystem or pathway that their identifiers have in BiGG, VMH, KEGG or MetaCyc, so a group may be only a fragment of its pathway.

1. 3-isopropylmalate dehydrogenase, EC 1.1.1.85
   (2R,3S)-3-isopropylmalate(2-) + NAD(1-) → (2S)-2-isopropyl-3-oxosuccinate(2-) + hydron + NADH(2-)  (cytosol)
   Genes: HJCJAKPC_03470 or HJCJAKPC_01735

2. 2-Oxo-4-methyl-3-carboxypentanoate decarboxylation, EC 1.1.1.85
   (2S)-2-isopropyl-3-oxosuccinate(2-) + hydron → 4-methyl-2-oxopentanoate + CO2  (cytosol)
   Genes: none (spontaneous)

3. leucine transaminase (irreversible), EC 2.6.1.42, 2.6.1.6, 2.6.1.67
   4-methyl-2-oxopentanoate + L-glutamate(1-) → 2-oxoglutarate(2-) + L-leucine zwitterion  (cytosol)
   Genes: HJCJAKPC_04185 or HJCJAKPC_03898

4. isoleucine transaminase, EC 2.6.1.42
   2-oxoglutarate(2-) + L-isoleucine zwitterion ⇌ (S)-3-methyl-2-oxovalerate + L-glutamate(1-)  (cytosol)
   Genes: HJCJAKPC_04185

5. valine transaminase, EC 2.6.1.42, 2.6.1.6
   2-oxoglutarate(2-) + L-valine zwitterion ⇌ 3-methyl-2-oxobutanoate + L-glutamate(1-)  (cytosol)
   Genes: HJCJAKPC_04185

6. 2-isopropylmalate synthase, EC 2.3.3.13
   3-methyl-2-oxobutanoate + acetyl-CoA(4-) + H2O → (2S)-2-isopropylmalate(2-) + coenzyme A(4-) + hydron  (cytosol)
   Genes: HJCJAKPC_03469

7. 2-isopropylmalate hydratase, EC 4.2.1.33
   2-isopropylmaleate(2-) + H2O ⇌ (2S)-2-isopropylmalate(2-)  (cytosol)
   Genes: HJCJAKPC_03472 and HJCJAKPC_03471

8. 2-aceto-2-hydroxybutanoate synthase, EC 2.2.1.6
   2-oxobutanoate + hydron + pyruvate → (S)-2-acetyl-2-hydroxybutanoate + CO2  (cytosol)
   Genes: (HJCJAKPC_04286 and HJCJAKPC_04285) or (HJCJAKPC_03467 and HJCJAKPC_03466)

9. ketol-acid reductoisomerase (2-Acetolactate), EC 1.1.1.86
   (S)-2-acetyl-2-hydroxybutanoate + hydron + NADPH(4-) ⇌ (2R,3R)-2,3-dihydroxy-3-methylpentanoate + NADP(3-)  (cytosol)
   Genes: HJCJAKPC_04181

10. Dihydroxy-acid dehydratase (2,3-dihydroxy-3-methylpentanoate), EC 4.2.1.9
   (2R,3R)-2,3-dihydroxy-3-methylpentanoate → (S)-3-methyl-2-oxovalerate + H2O  (cytosol)
   Genes: HJCJAKPC_04184

11. ketol-acid reductoisomerase (2,3-dihydroxy-3-methylbutanoate), EC 1.1.1.383, 1.1.1.86
   (R)-2,3-dihydroxy-3-methylbutanoate + NADP(3-) ⇌ (2S)-2-hydroxy-2-methyl-3-oxobutanoate + hydron + NADPH(4-)  (cytosol)
   Genes: HJCJAKPC_04181

12. acetolactate synthase, EC 2.2.1.6
   hydron + 2 pyruvate → (2S)-2-hydroxy-2-methyl-3-oxobutanoate + CO2  (cytosol)
   Genes: (HJCJAKPC_03467 and HJCJAKPC_03466) or (HJCJAKPC_04286 and HJCJAKPC_04285)

13. Valine-pyruvate aminotransferase, EC 2.6.1.66
   3-methyl-2-oxobutanoate + L-alanine ⇌ pyruvate + L-valine zwitterion  (cytosol)
   Genes: HJCJAKPC_04387

14. dihydroxy-acid dehydratase (2,3-dihydroxy-3-methylbutanoate), EC 4.2.1.9
   (R)-2,3-dihydroxy-3-methylbutanoate → 3-methyl-2-oxobutanoate + H2O  (cytosol)
   Genes: HJCJAKPC_04184

15. 3-isopropylmalate dehydratase, EC 4.2.1.33
   (2R,3S)-3-isopropylmalate(2-) ⇌ 2-isopropylmaleate(2-) + H2O  (cytosol)
   Genes: HJCJAKPC_03472 and HJCJAKPC_03471

16. L-threonine deaminase, EC 4.3.1.19
   L-threonine zwitterion → 2-oxobutanoate + ammonium  (cytosol)
   Genes: HJCJAKPC_04183 or HJCJAKPC_00426

Genes: HJCJAKPC_04185, HJCJAKPC_03472, HJCJAKPC_03471, HJCJAKPC_04286, HJCJAKPC_04285, HJCJAKPC_03467, HJCJAKPC_03466, HJCJAKPC_04184, HJCJAKPC_03898, HJCJAKPC_03470, HJCJAKPC_01735, HJCJAKPC_04181, HJCJAKPC_03469, HJCJAKPC_04183, HJCJAKPC_00426, HJCJAKPC_04387